Transport, periplasmatic in Bacteroides vulgatus ERR2230150 (part 1 of 2)
Subsystem of AGORA2 Bacteroides vulgatus ERR2230150, a genome-scale metabolic model of Bacteroides vulgatus ERR2230150, version 2.01. It holds 270 reactions.

reaction | equation | compartment | EC | gene rule | PMID
12PPD_Stex: (S)-propane-1,2-diol diffusion extracellular to periplasm | (S)-propane-1,2-diol [extracellular space] ⇌ (S)-propane-1,2-diol [periplasm] | several | - | - | -
12PPDtpp: S-Propane-1,2-diol facilitated transport, periplasmatic | (S)-propane-1,2-diol [periplasm] ⇌ (S)-propane-1,2-diol [cytosol] | several | - | - | -
26DAP_Mtex: meso-2,6-Diaminoheptanedioate diffusion extracellular to periplasm | meso-2,6-Diaminoheptanedioate [extracellular space] ⇌ meso-2,6-Diaminoheptanedioate [periplasm] | several | - | - | -
DAPabcpp: M-diaminopimelic acid ABC transport, periplasmatic | meso-2,6-Diaminoheptanedioate [periplasm] + ATP [cytosol] + H2O [cytosol] → meso-2,6-Diaminoheptanedioate [cytosol] + ADP [cytosol] + H+ [cytosol] + phosphate [cytosol] | several | - | - | -
2OBUTtex: 2-Oxobutanoate diffusion extracellular to periplasm | 2-Oxobutanoate [extracellular space] ⇌ 2-Oxobutanoate [periplasm] | several | - | - | -
2OBUTt2rpp: 2-Oxobutanoate transport via proton symport, reversible, periplasmatic | 2-Oxobutanoate [periplasm] + H+ [periplasm] ⇌ 2-Oxobutanoate [cytosol] + H+ [cytosol] | several | - | - | -
4ABUTtex: 4-Aminobutanoate diffusion extracellular to periplasm | 4-Aminobutanoate [extracellular space] ⇌ 4-Aminobutanoate [periplasm] | several | - | - | -
ABUTt2rpp: Transport of 4-Aminobutyrate  via Proton Symport, Reversible, periplasmatic | 4-Aminobutanoate [periplasm] + H+ [periplasm] ⇌ 4-Aminobutanoate [cytosol] + H+ [cytosol] | several | - | - | -
7DHCDCHOLtex: 7-Dehydrochenodeoxycholate diffusion extracellular to periplasm | 7-Dehydrochenodeoxycholate [extracellular space] ⇌ 7-Dehydrochenodeoxycholate [periplasm] | several | - | - | -
7OCHOLATEtex: 3alpha,12alpha-Dihydroxy-7-oxo-5beta-cholanate diffusion extracellular to periplasm | 3alpha,12alpha-Dihydroxy-7-oxo-5beta-cholanate [extracellular space] ⇌ 3alpha,12alpha-Dihydroxy-7-oxo-5beta-cholanate [periplasm] | several | - | - | -
BIACt4pp: Bile acid transport, 7-Dehydrocholate, periplasmatic | 3alpha,12alpha-Dihydroxy-7-oxo-5beta-cholanate [periplasm] + H+ [periplasm] ⇌ 3alpha,12alpha-Dihydroxy-7-oxo-5beta-cholanate [cytosol] + H+ [cytosol] | several | - | - | -
ACGALtex: N-acetyl-D-galactosamine diffusion extracellular to periplasm | N-acetyl-D-galactosamine [extracellular space] ⇌ N-acetyl-D-galactosamine [periplasm] | several | - | - | -
ACGALt2rpp: N-acetylgalactosamine reversible transport via proton symport, periplasmatic | N-acetyl-D-galactosamine [periplasm] + H+ [periplasm] ⇌ N-acetyl-D-galactosamine [cytosol] + H+ [cytosol] | several | - | - | -
ACGAMtex: N-acetyl-D-glucosamine diffusion extracellular to periplasm | N-acetyl-D-glucosamine [extracellular space] ⇌ N-acetyl-D-glucosamine [periplasm] | several | - | - | -
ACGAMtr2pp: acgam[c] transport via proton symport, periplasmatic | N-acetyl-D-glucosamine [periplasm] + H+ [periplasm] ⇌ N-acetyl-D-glucosamine [cytosol] + H+ [cytosol] | several | - | - | -
ACNAMtex: N-acetylneuraminate diffusion extracellular to periplasm | N-acetylneuraminate [extracellular space] ⇌ N-acetylneuraminate [periplasm] | several | - | - | -
ACNAMabcpp: N-acetylneuraminic acid uptake via ABC transporter, periplasmatic | N-acetylneuraminate [periplasm] + ATP [cytosol] + H2O [cytosol] → N-acetylneuraminate [cytosol] + ADP [cytosol] + H+ [cytosol] + phosphate [cytosol] | several | - | - | -
ACtex: acetate diffusion extracellular to periplasm | Acetate [extracellular space] ⇌ Acetate [periplasm] | several | - | - | -
ACtrpp: acetate transporter, periplasmatic | Acetate [periplasm] ⇌ Acetate [cytosol] | several | - | - | -
ADEtex: Adenine diffusion extracellular to periplasm | Adenine [extracellular space] ⇌ Adenine [periplasm] | several | - | - | -
ADNtex: Adenosine diffusion extracellular to periplasm | Adenosine [extracellular space] ⇌ Adenosine [periplasm] | several | - | - | -
ADNCNT3tcpp: Adenosine Transport Cnt3, periplasmatic | Adenosine [periplasm] + H+ [periplasm] ⇌ Adenosine [cytosol] + H+ [cytosol] | several | - | - | -
ADOCBLtex: Adenosylcobalamin diffusion extracellular to periplasm | Adenosylcobalamin [extracellular space] ⇌ Adenosylcobalamin [periplasm] | several | - | - | -
ADOCBLabcpp: Adenosylcobalamin transport via ABC system, periplasmatic | Adenosylcobalamin [periplasm] + ATP [cytosol] + H2O [cytosol] → Adenosylcobalamin [cytosol] + ADP [cytosol] + H+ [cytosol] + phosphate [cytosol] | several | - | - | -
ALAASPtex: L-alanyl-L-aspartate diffusion extracellular to periplasm | L-alanyl-L-aspartate [extracellular space] ⇌ L-alanyl-L-aspartate [periplasm] | several | - | - | -
ALAASPabcpp: L-alanyl-L-aspartate transport via ABC system, periplasmatic | L-alanyl-L-aspartate [periplasm] + ATP [cytosol] + H2O [cytosol] → ADP [cytosol] + L-alanyl-L-aspartate [cytosol] + H+ [cytosol] + phosphate [cytosol] | several | - | - | -
ALAGLNtex: L-alanyl-L-glutamine diffusion extracellular to periplasm | L-alanyl-L-glutamine [extracellular space] ⇌ L-alanyl-L-glutamine [periplasm] | several | - | - | -
ALAGLNabcpp: L-alanyl-L-glutamine transport via ABC system, periplasmatic | L-alanyl-L-glutamine [periplasm] + ATP [cytosol] + H2O [cytosol] → ADP [cytosol] + L-alanyl-L-glutamine [cytosol] + H+ [cytosol] + phosphate [cytosol] | several | - | - | -
ALAGLUtex: L-alanyl-L-glutamate diffusion extracellular to periplasm | L-alanyl-L-glutamate [extracellular space] ⇌ L-alanyl-L-glutamate [periplasm] | several | - | - | -
ALAGLUabcpp: L-alanyl-L-glutamate transport via ABC system, periplasmatic | L-alanyl-L-glutamate [periplasm] + ATP [cytosol] + H2O [cytosol] → ADP [cytosol] + L-alanyl-L-glutamate [cytosol] + H+ [cytosol] + phosphate [cytosol] | several | - | - | -
ALAGLYtex: L-alanylglycine diffusion extracellular to periplasm | L-alanylglycine [extracellular space] ⇌ L-alanylglycine [periplasm] | several | - | - | -
ALAGLYabcpp: L-alanylglycine transport via ABC system, periplasmatic | L-alanylglycine [periplasm] + ATP [cytosol] + H2O [cytosol] → ADP [cytosol] + L-alanylglycine [cytosol] + H+ [cytosol] + phosphate [cytosol] | several | - | - | -
ALAHIStex: L-alanyl-L-histidine diffusion extracellular to periplasm | L-alanyl-L-histidine [extracellular space] ⇌ L-alanyl-L-histidine [periplasm] | several | - | - | -
ALAHISabcpp: L-alanyl-L-histidine transport via ABC system, periplasmatic | L-alanyl-L-histidine [periplasm] + ATP [cytosol] + H2O [cytosol] → ADP [cytosol] + L-alanyl-L-histidine [cytosol] + H+ [cytosol] + phosphate [cytosol] | several | - | - | -
ALALEUtex: L-alanyl-L-leucine diffusion extracellular to periplasm | L-alanyl-L-leucine [extracellular space] ⇌ L-alanyl-L-leucine [periplasm] | several | - | - | -
ALALEUabcpp: L-alanyl-L-leucine transport via ABC system, periplasmatic | L-alanyl-L-leucine [periplasm] + ATP [cytosol] + H2O [cytosol] → ADP [cytosol] + L-alanyl-L-leucine [cytosol] + H+ [cytosol] + phosphate [cytosol] | several | - | - | -
ALATHRtex: L-alanyl-L-threonine diffusion extracellular to periplasm | L-alanyl-L-threonine [extracellular space] ⇌ L-alanyl-L-threonine [periplasm] | several | - | - | -
ALATHRabcpp: L-alanyl-L-threonine transport via ABC system, periplasmatic | L-alanyl-L-threonine [periplasm] + ATP [cytosol] + H2O [cytosol] → ADP [cytosol] + L-alanyl-L-threonine [cytosol] + H+ [cytosol] + phosphate [cytosol] | several | - | - | -
ALA_Ltex: L-alanine diffusion extracellular to periplasm | L-alanine [extracellular space] ⇌ L-alanine [periplasm] | several | - | - | -
ALAt2rpp: L-Alanine Reversible Transport via Proton Symport, periplasmatic | L-alanine [periplasm] + H+ [periplasm] ⇌ L-alanine [cytosol] + H+ [cytosol] | several | - | - | -
AMYLOPECT900tex: Amylopectin, 900 repeat units diffusion extracellular to periplasm | Amylopectin, 900 repeat units [extracellular space] ⇌ Amylopectin, 900 repeat units [periplasm] | several | - | - | -
AMYLOSE300tex: amylose (n=300 repeat units, alpha-1,4-glc) diffusion extracellular to periplasm | amylose (n=300 repeat units, alpha-1,4-glc) [extracellular space] ⇌ amylose (n=300 repeat units, alpha-1,4-glc) [periplasm] | several | - | - | -
ARABINOXYLtex: Arabinoxylan, 30 xyl_D, 18 arab_L, 3 gal, 3 glc_D diffusion extracellular to periplasm | Arabinoxylan [extracellular space] ⇌ Arabinoxylan [periplasm] | several | - | - | -
ARABTTRtex: Arabinotriose diffusion extracellular to periplasm | Arabinotriose [extracellular space] ⇌ Arabinotriose [periplasm] | several | - | - | -
ARAB_Ltex: L-arabinose diffusion extracellular to periplasm | L-arabinose [extracellular space] ⇌ L-arabinose [periplasm] | several | - | - | -
ARBabcpp: L-arabinose transport via ABC system, periplasmatic | L-arabinose [periplasm] + ATP [cytosol] + H2O [cytosol] → ADP [cytosol] + L-arabinose [cytosol] + H+ [cytosol] + phosphate [cytosol] | several | 3.6.3.17 | - | -
ARBt2rpp: L-arabinose transport via proton symport, periplasmatic | L-arabinose [periplasm] + H+ [periplasm] ⇌ L-arabinose [cytosol] + H+ [cytosol] | several | - | - | -
ARSENBtex: Arsenobetaine diffusion extracellular to periplasm | Arsenobetaine [extracellular space] ⇌ Arsenobetaine [periplasm] | several | - | - | -
ARSENBabcpp: arsenobetaine transport in via ABC system, periplasmatic | Arsenobetaine [periplasm] + ATP [cytosol] + H2O [cytosol] → ADP [cytosol] + Arsenobetaine [cytosol] + H+ [cytosol] + phosphate [cytosol] | several | - | - | -
ASN_Ltex: L-asparagine diffusion extracellular to periplasm | L-asparagine [extracellular space] ⇌ L-asparagine [periplasm] | several | - | - | -
ASNt2rpp: L-asparagine reversible transport via proton symport, periplasmatic | L-asparagine [periplasm] + H+ [periplasm] ⇌ L-asparagine [cytosol] + H+ [cytosol] | several | - | - | -
BZAMt2rpp: Benzamide transport via proton symport, periplasm | Benzamide [periplasm] + H+ [periplasm] ⇌ Benzamide [cytosol] + H+ [cytosol] | several | - | - | -
BZtepp: beta-glucuronidase reaction product export Benzoate, periplasmatic | benzoate [cytosol] → benzoate [periplasm] | several | - | - | -
BZtex: benzoate diffusion extracellular to periplasm | benzoate [extracellular space] ⇌ benzoate [periplasm] | several | - | - | -
C02528tex: chenodeoxycholate diffusion extracellular to periplasm | chenodeoxycholate [extracellular space] ⇌ chenodeoxycholate [periplasm] | several | - | - | -
BIACt2pp: Bile acid transport, chenodeoxycholate, periplasmatic | chenodeoxycholate [periplasm] + H+ [periplasm] ⇌ chenodeoxycholate [cytosol] + H+ [cytosol] | several | - | - | -
CA2tex: calcium(2+) diffusion extracellular to periplasm | calcium(2+) [extracellular space] ⇌ calcium(2+) [periplasm] | several | 3.6.3.8 | - | -
CAt4ipp: Calcium transport via proton antiport, irreversible, periplasmatic | calcium(2+) [periplasm] + H+ [cytosol] → calcium(2+) [cytosol] + H+ [periplasm] | several | - | - | -
CBL1tex: Cob(I)alamin diffusion extracellular to periplasm | Cob(I)alamin [extracellular space] ⇌ Cob(I)alamin [periplasm] | several | - | - | -
CBL1abcpp: Cob(1)alamin transport via ABC system, periplasmatic | ATP [cytosol] + Cob(I)alamin [periplasm] + H2O [cytosol] → ADP [cytosol] + Cob(I)alamin [cytosol] + H+ [cytosol] + phosphate [cytosol] | several | 3.6.3.33 | - | -
CBL2tex: Cob(II)alamin diffusion extracellular to periplasm | Cob(II)alamin [extracellular space] ⇌ Cob(II)alamin [periplasm] | several | - | - | -
CBL2abcpp: Cob(II)alamin transport via ABC system, periplasmatic | ATP [cytosol] + Cob(II)alamin [periplasm] + H2O [cytosol] → ADP [cytosol] + Cob(II)alamin [cytosol] + H+ [cytosol] + phosphate [cytosol] | several | - | - | -
CD2abc1pp: cadmium transport out via ABC system, periplasmatic | ATP [cytosol] + Cadmium [cytosol] + H2O [cytosol] → ADP [cytosol] + Cadmium [periplasm] + H+ [cytosol] + phosphate [cytosol] | several | - | - | -
CD2tex: Cadmium diffusion extracellular to periplasm | Cadmium [extracellular space] ⇌ Cadmium [periplasm] | several | - | - | -
CGLYtex: L-cysteinylglycine diffusion extracellular to periplasm | L-cysteinylglycine [extracellular space] ⇌ L-cysteinylglycine [periplasm] | several | - | - | -
CGLYabcpp: L-cysteinylglycine transport via ABC system, periplasmatic | ATP [cytosol] + L-cysteinylglycine [periplasm] + H2O [cytosol] → ADP [cytosol] + L-cysteinylglycine [cytosol] + H+ [cytosol] + phosphate [cytosol] | several | - | - | -
CHOLATEtex: Cholate diffusion extracellular to periplasm | Cholate [extracellular space] ⇌ Cholate [periplasm] | several | - | - | -
BIACt1pp: Bile acid transport, cholate, periplasmatic | Cholate [periplasm] + H+ [periplasm] ⇌ Cholate [cytosol] + H+ [cytosol] | several | - | - | -
CLtex: Chloride diffusion extracellular to periplasm | Chloride [extracellular space] ⇌ Chloride [periplasm] | several | - | - | -
r2137pp: Major Facilitator(MFS) TCDB:2.A.1.14.6, periplasmatic | Chloride [periplasm] ⇌ Chloride [cytosol] | several | - | - | -
CO2tex: carbon dioxide diffusion extracellular to periplasm | CO2 [extracellular space] ⇌ CO2 [periplasm] | several | - | - | -
CO2tpp: CO2 Transporter via Diffusion, periplasmatic | CO2 [periplasm] ⇌ CO2 [cytosol] | several | - | - | -
COBALT2tex: Co2+ diffusion extracellular to periplasm | Co2+ [extracellular space] ⇌ Co2+ [periplasm] | several | - | - | -
COBALTt5pp: cobalt transport in/out via permease (no H+), periplasmatic | Co2+ [cytosol] ⇌ Co2+ [periplasm] | several | - | - | -
CORE2tex: Core 2 diffusion extracellular to periplasm | Core 2 [extracellular space] ⇌ Core 2 [periplasm] | several | - | - | -
CORE3tex: Core 3 diffusion extracellular to periplasm | Core 3 [extracellular space] ⇌ Core 3 [periplasm] | several | - | - | -
CORE4tex: Core 4 diffusion extracellular to periplasm | Core 4 [extracellular space] ⇌ Core 4 [periplasm] | several | - | - | -
CORE5tex: Core 5 diffusion extracellular to periplasm | Core 5 [extracellular space] ⇌ Core 5 [periplasm] | several | - | - | -
CORE6tex: Core 6 diffusion extracellular to periplasm | Core 6 [extracellular space] ⇌ Core 6 [periplasm] | several | - | - | -
CORE7tex: Core 7 diffusion extracellular to periplasm | Core 7 [extracellular space] ⇌ Core 7 [periplasm] | several | - | - | -
CORE8tex: Core 8 diffusion extracellular to periplasm | Core 8 [extracellular space] ⇌ Core 8 [periplasm] | several | - | - | -
CRO4t3pp: chromate transport out via proton antiport, periplasmatic | chromate [cytosol] + H+ [periplasm] ⇌ chromate [periplasm] + H+ [cytosol] | several | - | - | -
CRO4tex: chromate diffusion extracellular to periplasm | chromate [extracellular space] ⇌ chromate [periplasm] | several | - | - | -
CTBTtex: crotonobetaine diffusion extracellular to periplasm | crotonobetaine [extracellular space] ⇌ crotonobetaine [periplasm] | several | - | - | -
CTBTabcpp: Crotono-betaine ABC transport, periplasmatic | ATP [cytosol] + crotonobetaine [periplasm] + H2O [cytosol] → ADP [cytosol] + crotonobetaine [cytosol] + H+ [cytosol] + phosphate [cytosol] | several | - | - | -
CU2tex: Cu2+ diffusion extracellular to periplasm | Cu2+ [extracellular space] ⇌ Cu2+ [periplasm] | several | - | - | -
Cuabcpp: Copper transport via ABC system, periplasmatic | ATP [cytosol] + Cu2+ [periplasm] + H2O [cytosol] → ADP [cytosol] + Cu2+ [cytosol] + H+ [cytosol] + phosphate [cytosol] | several | - | - | -
Cut1pp: Copper export via ATPase, periplasmatic | ATP [cytosol] + Cu2+ [cytosol] + H2O [cytosol] → ADP [cytosol] + Cu2+ [periplasm] + H+ [cytosol] + phosphate [cytosol] | several | - | - | -
CYS_Ltex: L-cysteine diffusion extracellular to periplasm | L-cysteine [extracellular space] ⇌ L-cysteine [periplasm] | several | - | - | -
DCATpp: Deoxycholate exporter, periplasmatic | deoxycholic acid [cytosol] + H+ [cytosol] ⇌ deoxycholic acid [periplasm] + H+ [periplasm] | several | - | - | -
DCHACtex: deoxycholic acid diffusion extracellular to periplasm | deoxycholic acid [extracellular space] ⇌ deoxycholic acid [periplasm] | several | - | - | -
DEXTRINtex: Dextrin diffusion extracellular to periplasm | Dextrin [extracellular space] ⇌ Dextrin [periplasm] | several | - | - | -
DEXTRINabcpp: Dextrin uptake via ABC transporter, periplasmatic | ATP [cytosol] + Dextrin [periplasm] + H2O [cytosol] → ADP [cytosol] + Dextrin [cytosol] + H+ [cytosol] + phosphate [cytosol] | several | - | - | -
DST_ANTIGENtex: disialyl-T antigen diffusion extracellular to periplasm | disialyl-T antigen [extracellular space] ⇌ disialyl-T antigen [periplasm] | several | - | - | -
F1Atex: F1alpha diffusion extracellular to periplasm | F1alpha [extracellular space] ⇌ F1alpha [periplasm] | several | - | - | -
FE2tex: Fe2+ diffusion extracellular to periplasm | Fe2+ [extracellular space] ⇌ Fe2+ [periplasm] | several | - | - | -
FE2abcpp: iron (II) transport via ABC system, periplasmatic | ATP [cytosol] + Fe2+ [periplasm] + H2O [cytosol] → ADP [cytosol] + Fe2+ [cytosol] + H+ [cytosol] + phosphate [cytosol] | several | - | - | -
FE3tex: Fe3+ diffusion extracellular to periplasm | Fe3+ [extracellular space] ⇌ Fe3+ [periplasm] | several | - | - | -
FE3abcpp: iron (III) transport via ABC system, periplasmatic | ATP [cytosol] + Fe3+ [periplasm] + H2O [cytosol] → ADP [cytosol] + Fe3+ [cytosol] + H+ [cytosol] + phosphate [cytosol] | several | 3.6.3.30 | - | -
FORtex: Formate diffusion extracellular to periplasm | Formate [extracellular space] ⇌ Formate [periplasm] | several | - | - | -
FORtpp: formate transport via diffusion, periplasmatic | Formate [periplasm] ⇌ Formate [cytosol] | several | - | - | -
FRUtex: D-Fructose diffusion extracellular to periplasm | D-Fructose [extracellular space] ⇌ D-Fructose [periplasm] | several | - | - | -
FRUt2rpp: D-fructose transport in via proton symport reversible, periplasmatic | D-Fructose [periplasm] + H+ [periplasm] ⇌ D-Fructose [cytosol] + H+ [cytosol] | several | - | - | -
FUMtex: Fumarate diffusion extracellular to periplasm | Fumarate [extracellular space] ⇌ Fumarate [periplasm] | several | - | - | -
FUMt2pp: fumarate irreversible transport via symport, periplasmatic | Fumarate [periplasm] + H+ [periplasm] → Fumarate [cytosol] + H+ [cytosol] | several | - | - | -
GALTtex: galactitol diffusion extracellular to periplasm | galactitol [extracellular space] ⇌ galactitol [periplasm] | several | - | - | -
GALTptspp: Galactitol transport via PEP:Pyr PTS, periplasmatic | galactitol [periplasm] + Phosphoenolpyruvate [cytosol] → Galactitol 1-phosphate [cytosol] + Pyruvate [cytosol] | several | - | - | -
PYRt2rpp: Transport of Pyruvate Reversible via Proton Symport, periplasmatic | H+ [periplasm] + Pyruvate [periplasm] ⇌ H+ [cytosol] + Pyruvate [cytosol] | several | - | - | -
GALURt2rpp: galacturonate transport in via proton symport, periplasmatic | D-Galacturonate [cytosol] + H+ [cytosol] ⇌ D-Galacturonate [periplasm] + H+ [periplasm] | several | - | - | -
GALURtex: D-Galacturonate diffusion extracellular to periplasm | D-Galacturonate [extracellular space] ⇌ D-Galacturonate [periplasm] | several | - | - | -
GALtex: D-Galactose diffusion extracellular to periplasm | D-Galactose [extracellular space] ⇌ D-Galactose [periplasm] | several | - | - | -
GALabcpp: D-galactose transport via ABC system, periplasmatic | ATP [cytosol] + D-Galactose [periplasm] + H2O [cytosol] → ADP [cytosol] + D-Galactose [cytosol] + H+ [cytosol] + phosphate [cytosol] | several | 3.6.3.17 | - | -
GALt2_2pp: D-Galactose Transport via Proton Symport, periplasmatic | D-Galactose [periplasm] + 2 H+ [periplasm] ⇌ D-Galactose [cytosol] + 2 H+ [cytosol] | several | - | - | -
GAMtex: D-Glucosamine diffusion extracellular to periplasm | D-Glucosamine [extracellular space] ⇌ D-Glucosamine [periplasm] | several | - | - | -
GAMt2rpp: glucosamine transport (proton symport), periplasmatic | D-Glucosamine [periplasm] + H+ [periplasm] ⇌ D-Glucosamine [cytosol] + H+ [cytosol] | several | - | - | -
GBBTNtex: gamma-butyrobetaine diffusion extracellular to periplasm | gamma-butyrobetaine [extracellular space] ⇌ gamma-butyrobetaine [periplasm] | several | - | - | -
GBBTNabcpp: gbbtn[c] ABC transport, periplasmatic | ATP [cytosol] + gamma-butyrobetaine [periplasm] + H2O [cytosol] → ADP [cytosol] + gamma-butyrobetaine [cytosol] + H+ [cytosol] + phosphate [cytosol] | several | - | - | -
GCALDtex: glycolaldehyde diffusion extracellular to periplasm | glycolaldehyde [extracellular space] ⇌ glycolaldehyde [periplasm] | several | - | - | -
GCALDtpp: Glycoaldehydye reversible transport, periplasmatic | glycolaldehyde [periplasm] ⇌ glycolaldehyde [cytosol] | several | - | - | -
GLCURtex: D-glucuronate diffusion extracellular to periplasm | D-glucuronate [extracellular space] ⇌ D-glucuronate [periplasm] | several | - | - | -
GLCURt2rpp: glucuronate transport in via proton symport, periplasmatic | D-glucuronate [periplasm] + H+ [periplasm] ⇌ D-glucuronate [cytosol] + H+ [cytosol] | several | - | - | -
GLC_Dtex: D-glucose diffusion extracellular to periplasm | D-glucose [extracellular space] ⇌ D-glucose [periplasm] | several | - | - | -
GLCabcpp: D-glucose transport via ABC system, periplasmatic | ATP [cytosol] + D-glucose [periplasm] + H2O [cytosol] → ADP [cytosol] + D-glucose [cytosol] + H+ [cytosol] + phosphate [cytosol] | several | 3.6.3.17 | - | -
GLCt2pp: D-glucose transport in via proton symport, periplasmatic | D-glucose [periplasm] + H+ [periplasm] → D-glucose [cytosol] + H+ [cytosol] | several | - | - | -
GLU_Ltex: L-glutamate diffusion extracellular to periplasm | L-glutamate [extracellular space] ⇌ L-glutamate [periplasm] | several | - | - | -
GLUt2rpp: L-glutamate transport via proton symport, reversible, periplasmatic | L-glutamate [periplasm] + H+ [periplasm] ⇌ L-glutamate [cytosol] + H+ [cytosol] | several | - | - | -
GLUt4rpp: Na+/glutamate symport (reversible), periplasmatic | L-glutamate [periplasm] + Sodium [periplasm] ⇌ L-glutamate [cytosol] + Sodium [cytosol] | several | - | - | -
GLYASNtex: Glycyl-L-asparagine diffusion extracellular to periplasm | Glycyl-L-asparagine [extracellular space] ⇌ Glycyl-L-asparagine [periplasm] | several | - | - | -
GLYASNabcpp: Glycyl-L-asparagine transport via ABC system, periplasmatic | ATP [cytosol] + Glycyl-L-asparagine [periplasm] + H2O [cytosol] → ADP [cytosol] + Glycyl-L-asparagine [cytosol] + H+ [cytosol] + phosphate [cytosol] | several | - | - | -
GLYASPtex: Glycyl-L-aspartate diffusion extracellular to periplasm | Glycyl-L-aspartate [extracellular space] ⇌ Glycyl-L-aspartate [periplasm] | several | - | - | -
GLYASPabcpp: Glycyl-L-aspartate transport via ABC system, periplasmatic | ATP [cytosol] + Glycyl-L-aspartate [periplasm] + H2O [cytosol] → ADP [cytosol] + Glycyl-L-aspartate [cytosol] + H+ [cytosol] + phosphate [cytosol] | several | - | - | -
GLYBtex: glycine betaine diffusion extracellular to periplasm | glycine betaine [extracellular space] ⇌ glycine betaine [periplasm] | several | - | - | -
GLYBabcpp: Glycine betaine transport via ABC system, periplasmatic | ATP [cytosol] + glycine betaine [periplasm] + H2O [cytosol] → ADP [cytosol] + glycine betaine [cytosol] + H+ [cytosol] + phosphate [cytosol] | several | - | - | -
GLYCYStex: Gly-Cys diffusion extracellular to periplasm | Gly-Cys [extracellular space] ⇌ Gly-Cys [periplasm] | several | - | - | -
GLYCYSabcpp: Gly-Cys ABC transporter, periplasmatic | ATP [cytosol] + Gly-Cys [periplasm] + H2O [cytosol] → ADP [cytosol] + Gly-Cys [cytosol] + H+ [cytosol] + phosphate [cytosol] | several | - | - | -
GLYGLNtex: Glycyl-L-glutamine diffusion extracellular to periplasm | Glycyl-L-glutamine [extracellular space] ⇌ Glycyl-L-glutamine [periplasm] | several | - | - | -